A KEGG organism pathway
Organism: Acinetobacter sp. NyZ410 (Prokaryotes > Bacteria > other Gammaproteobacteria > Acinetobacter)
The steps and any description are KEGG's general ones. This genome's genes are matched to them by orthology.
Only part of this genome's gene assignments is listed here. (part 2 of 3)

[Reaction sequence 17 (genes listed for only part of it)]
(5) 2-Amino-3-oxo-4-phosphonooxybutyrate <=> 3-Amino-2-oxopropyl phosphate. 2-Amino-3-oxo-4-phosphonooxybutyrate <=> 3-Amino-2-oxopropyl phosphate + CO2 (R07406, EC 1.1.1.262). Catalysed by 4-hydroxythreonine-4-phosphate dehydrogenase: pdxA.
(6) 3-Amino-2-oxopropyl phosphate <=> Pyridoxine phosphate. Reaction R05838.
(7) Pyridoxine phosphate <=> Pyridoxal phosphate. Pyridoxine phosphate + Oxygen <=> Hydrogen peroxide + Pyridoxal phosphate (R00278, EC 1.4.3.5). Catalysed by pyridoxamine 5'-phosphate oxidase: pdxH (MTO68_00870).

[Reaction sequence 18 (genes listed for only part of it)]
(1) UDP <=> dUDP. Reaction R02018.
(2) dUDP <=> dUTP. Reaction R02331 (ndk), as in step 8 of reaction sequence 16.
(3) dUTP <=> dUMP. dUTP + H2O <=> dUMP + Diphosphate (R02100, EC 3.6.1.23). Catalysed by dUTP diphosphatase: dut (MTO68_04535).
(4) dUMP <=> dTMP. Reaction R02101 or R06613.
(5) dTMP <=> dTDP. ATP + dTMP <=> ADP + dTDP (R02094, EC 2.7.4.9). Catalysed by dTMP kinase: tmk (MTO68_16575).
(6) dTDP <=> dTTP. ATP + dTDP <=> ADP + dTTP (R02093, EC 2.7.4.6). Catalysed by nucleoside-diphosphate kinase: ndk.

[Reaction sequence 19 (genes listed for only part of it)]
(1) IMP <=> Xanthosine 5'-phosphate. Reaction R01130.
(2) Xanthosine 5'-phosphate <=> GMP. ATP + Xanthosine 5'-phosphate + Ammonia <=> AMP + Diphosphate + GMP (R01230, EC 6.3.5.2). Catalysed by GMP synthase (glutamine-hydrolysing): guaA (MTO68_22400). Alternatively: ATP + Xanthosine 5'-phosphate + L-Glutamine + H2O <=> AMP + Diphosphate + GMP + L-Glutamate (R01231, EC 6.3.5.2). Catalysed by GMP synthase (glutamine-hydrolysing): guaA.
(3) GMP <=> GDP. Reaction R00332.
(4) GDP <=> GTP. ATP + GDP <=> ADP + GTP (R00330, EC 2.7.4.6). Catalysed by nucleoside-diphosphate kinase: ndk.

[Reaction sequence 20 (genes listed for only part of it)]
(1) UMP <=> UDP. ATP + UMP <=> ADP + UDP (R00158, EC 2.7.4.22). Catalysed by uridylate kinase: pyrH (MTO68_13070).
(2) UDP <=> UTP. ATP + UDP <=> ADP + UTP (R00156, EC 2.7.4.6). Catalysed by nucleoside-diphosphate kinase: ndk.
(3) UTP <=> CTP. Reaction R00571 or R00573.
(4) CTP <=> CDP. ATP + CDP <=> ADP + CTP (R00570, EC 2.7.4.6). Catalysed by nucleoside-diphosphate kinase: ndk.

[Reaction sequence 21 (genes listed for only part of it)]
(1) Tetrahydrofolate <=> 5,10-Methylenetetrahydrofolate. 5,10-Methylenetetrahydrofolate + Glycine + H2O <=> Tetrahydrofolate + L-Serine (R00945, EC 2.1.2.1). Catalysed by glycine hydroxymethyltransferase: MTO68_07395.
(2) 5,10-Methylenetetrahydrofolate <=> 5,10-Methenyltetrahydrofolate. 5,10-Methylenetetrahydrofolate + NADP+ <=> 5,10-Methenyltetrahydrofolate + NADPH (R01220, EC 1.5.1.5). Catalysed by methylenetetrahydrofolate dehydrogenase (NADP+) / methenyltetrahydrofolate cyclohydrolase: folD (MTO68_05370).
(3) 5,10-Methenyltetrahydrofolate <=> 10-Formyltetrahydrofolate. 5,10-Methenyltetrahydrofolate + H2O <=> 10-Formyltetrahydrofolate + H+ (R01655, EC 3.5.4.9). Catalysed by methylenetetrahydrofolate dehydrogenase (NADP+) / methenyltetrahydrofolate cyclohydrolase: folD.
(4) 10-Formyltetrahydrofolate <=> Tetrahydrofolate. Reaction R00943.

[Reaction sequence 22 (genes listed for only part of it)]
(1) D-Fructose 6-phosphate + D-Glyceraldehyde 3-phosphate <=> D-Erythrose 4-phosphate + D-Xylulose 5-phosphate (R01067, EC 2.2.1.1). Catalysed by transketolase: tkt (MTO68_14005).
(2) D-Erythrose 4-phosphate + D-Fructose 6-phosphate <=> Sedoheptulose 7-phosphate + D-Glyceraldehyde 3-phosphate. Reaction R08575.
(3) Sedoheptulose 7-phosphate + D-Glyceraldehyde 3-phosphate <=> D-Ribose 5-phosphate + D-Xylulose 5-phosphate (R01641, EC 2.2.1.1). Catalysed by transketolase: tkt.
(4) D-Xylulose 5-phosphate <=> D-Ribulose 5-phosphate. Reaction R01529.
(5) D-Ribulose 5-phosphate <=> D-Ribose 5-phosphate. D-Ribose 5-phosphate <=> D-Ribulose 5-phosphate (R01056, EC 5.3.1.6). Catalysed by ribose 5-phosphate isomerase A: rpiA (MTO68_10855).

[Reaction sequence 23 (genes listed for only part of it)]
(1) L-Aspartate <=> 4-Phospho-L-aspartate. Reaction R00480.
(2) 4-Phospho-L-aspartate <=> L-Aspartate 4-semialdehyde. Reaction R02291 (asd), as in step 2 of reaction sequence 3.
(3) L-Aspartate 4-semialdehyde <=> L-Homoserine. Reaction R01773 or R01775.
(4) L-Homoserine <=> O-Phospho-L-homoserine. ATP + L-Homoserine <=> ADP + O-Phospho-L-homoserine (R01771, EC 2.7.1.39). Catalysed by phosphoserine / homoserine phosphotransferase: thrH (MTO68_17430).
(5) O-Phospho-L-homoserine <=> L-Threonine. O-Phospho-L-homoserine + H2O <=> L-Threonine + Orthophosphate (R01466, EC 4.2.3.1). Catalysed by threonine synthase: thrC (MTO68_01475).

[Reaction sequence 24 (genes listed for only part of it)]
(1) Catechol <=> cis,cis-Muconate. Catechol + Oxygen <=> cis,cis-Muconate (R00817, EC 1.13.11.1). Catalysed by catechol 1,2-dioxygenase: catA (MTO68_08530), catA (MTO68_09020), catA (MTO68_12665).
(2) cis,cis-Muconate <=> (S)-5-Oxo-2,5-dihydrofuran-2-acetate. Reaction R06989.
(3) (S)-5-Oxo-2,5-dihydrofuran-2-acetate <=> 2-Oxo-2,3-dihydrofuran-5-acetate (R06990, EC 5.3.3.4). Catalysed by muconolactone D-isomerase: catC (MTO68_08505).
(4) 2-Oxo-2,3-dihydrofuran-5-acetate <=> 3-Oxoadipate. 2-Oxo-2,3-dihydrofuran-5-acetate + H2O <=> 3-Oxoadipate (R02991, EC 3.1.1.24). Catalysed by 3-oxoadipate enol-lactonase: pcaD (MTO68_08485).

[Reaction sequence 25 (genes listed for only part of it)]
(1) 3-Phospho-D-glycerate <=> 3-Phosphonooxypyruvate. Reaction R01513.
(2) 3-Phosphonooxypyruvate <=> O-Phospho-L-serine. O-Phospho-L-serine + 2-Oxoglutarate <=> 3-Phosphonooxypyruvate + L-Glutamate (R04173, EC 2.6.1.52). Catalysed by phosphoserine aminotransferase: serC.
(3) O-Phospho-L-serine <=> L-Serine. O-Phospho-L-serine + H2O <=> L-Serine + Orthophosphate (R00582, EC 3.1.3.3). Catalysed by phosphoserine phosphatase: serB (MTO68_00495); phosphoserine / homoserine phosphotransferase: thrH.

[Reaction sequence 26 (genes listed for only part of it)]
(1) L-Methionine <=> S-Adenosyl-L-methionine. Orthophosphate + Diphosphate + S-Adenosyl-L-methionine <=> ATP + L-Methionine + H2O (R00177, EC 2.5.1.6). Catalysed by S-adenosylmethionine synthetase: metK (MTO68_14010).
(2) S-Adenosyl-L-methionine <=> S-Adenosyl-L-homocysteine. Reaction R04858.
(3) S-Adenosyl-L-homocysteine <=> L-Homocysteine. S-Adenosyl-L-homocysteine + H2O <=> Adenosine + L-Homocysteine (R00192, EC 3.13.2.1). Catalysed by adenosylhomocysteinase: ahcY (MTO68_16230).
(4) L-Serine + L-Homocysteine <=> L-Cystathionine. Reaction R01290.

[Reaction sequence 27 (genes listed for only part of it)]
(1) L-Glutamate <=> L-Glutamyl 5-phosphate. ATP + L-Glutamate <=> ADP + L-Glutamyl 5-phosphate (R00239, EC 2.7.2.11). Catalysed by glutamate 5-kinase: proB (MTO68_07640).
(2) L-Glutamyl 5-phosphate <=> L-Glutamate 5-semialdehyde. Reaction R03313.
(3) L-Glutamate 5-semialdehyde <=> (S)-1-Pyrroline-5-carboxylate. L-Glutamate 5-semialdehyde <=> (S)-1-Pyrroline-5-carboxylate + H2O (R03314). Non-enzymatic.
(4) (S)-1-Pyrroline-5-carboxylate <=> L-Proline. L-Proline + NADP+ <=> (S)-1-Pyrroline-5-carboxylate + NADPH + H+ (R01251, EC 1.5.1.2). Catalysed by pyrroline-5-carboxylate reductase: proC (MTO68_03680).

[Further reactions]
Acetyl-[acyl-carrier protein] + Malonyl-[acyl-carrier protein] <=> Acetoacetyl-[acp]. Acetyl-[acyl-carrier protein] + Malonyl-[acyl-carrier protein] <=> Acetoacetyl-[acp] + CO2 + Acyl-carrier protein (R04355, EC 2.3.1.41). Catalysed by 3-oxoacyl-[acyl-carrier-protein] synthase I: MTO68_18765.
Butyryl-[acp] + Malonyl-[acyl-carrier protein] <=> 3-Oxohexanoyl-[acp]. Butyryl-[acp] + Malonyl-[acyl-carrier protein] <=> 3-Oxohexanoyl-[acp] + CO2 + Acyl-carrier protein (R04952, EC 2.3.1.41). Catalysed by 3-oxoacyl-[acyl-carrier-protein] synthase I: MTO68_18765.
Hexanoyl-[acp] + Malonyl-[acyl-carrier protein] <=> 3-Oxooctanoyl-[acp]. Hexanoyl-[acp] + Malonyl-[acyl-carrier protein] <=> 3-Oxooctanoyl-[acp] + CO2 + Acyl-carrier protein (R04957, EC 2.3.1.41). Catalysed by 3-oxoacyl-[acyl-carrier-protein] synthase I: MTO68_18765.
Octanoyl-[acp] + Malonyl-[acyl-carrier protein] <=> 3-Oxodecanoyl-[acp]. Octanoyl-[acp] + Malonyl-[acyl-carrier protein] <=> 3-Oxodecanoyl-[acp] + CO2 + Acyl-carrier protein (R04960, EC 2.3.1.41). Catalysed by 3-oxoacyl-[acyl-carrier-protein] synthase I: MTO68_18765.
Decanoyl-[acp] + Malonyl-[acyl-carrier protein] <=> 3-Oxododecanoyl-[acp]. Decanoyl-[acp] + Malonyl-[acyl-carrier protein] <=> 3-Oxododecanoyl-[acp] + CO2 + Acyl-carrier protein (R04963, EC 2.3.1.41). Catalysed by 3-oxoacyl-[acyl-carrier-protein] synthase I: MTO68_18765.
Dodecanoyl-[acyl-carrier protein] + Malonyl-[acyl-carrier protein] <=> 3-Oxotetradecanoyl-[acp]. Dodecanoyl-[acyl-carrier protein] + Malonyl-[acyl-carrier protein] <=> 3-Oxotetradecanoyl-[acp] + CO2 + Acyl-carrier protein (R04726, EC 2.3.1.41). Catalysed by 3-oxoacyl-[acyl-carrier-protein] synthase I: MTO68_18765.
Tetradecanoyl-[acp] + Malonyl-[acyl-carrier protein] <=> 3-Oxohexadecanoyl-[acp]. Tetradecanoyl-[acp] + Malonyl-[acyl-carrier protein] <=> 3-Oxohexadecanoyl-[acp] + CO2 + Acyl-carrier protein (R04968, EC 2.3.1.41). Catalysed by 3-oxoacyl-[acyl-carrier-protein] synthase I: MTO68_18765.
Acetyl-CoA <=> Malonyl-CoA. ATP + Acetyl-CoA + HCO3- <=> ADP + Orthophosphate + Malonyl-CoA (R00742, EC 6.4.1.2). Catalysed by acetyl-CoA carboxylase, biotin carboxylase subunit: accC (MTO68_12905); acetyl-CoA carboxylase carboxyl transferase subunit beta: accD (MTO68_19515).
3-Hydroxypropionyl-CoA <=> Propenoyl-CoA. 3-Hydroxypropionyl-CoA <=> Propenoyl-CoA + H2O (R03045, EC 4.2.1.17). Catalysed by 3-hydroxyacyl-CoA dehydrogenase / enoyl-CoA hydratase / 3-hydroxybutyryl-CoA epimerase / enoyl-CoA isomerase: fadB.
3-Oxo-OPC8-CoA <=> OPC6-CoA. OPC6-CoA + Acetyl-CoA <=> CoA + 3-Oxo-OPC8-CoA (R07891, EC 2.3.1.16). Catalysed by acetyl-CoA acyltransferase: fadA.
3-Oxo-OPC6-CoA <=> OPC4-CoA. OPC4-CoA + Acetyl-CoA <=> CoA + 3-Oxo-OPC6-CoA (R07895, EC 2.3.1.16). Catalysed by acetyl-CoA acyltransferase: fadA.
3-Oxo-OPC4-CoA <=> (+)-7-Isojasmonic acid CoA. (+)-7-Isojasmonic acid CoA + Acetyl-CoA <=> CoA + 3-Oxo-OPC4-CoA (R07899, EC 2.3.1.16). Catalysed by acetyl-CoA acyltransferase: fadA.
Phosphoenolpyruvate <=> Oxaloacetate. Orthophosphate + Oxaloacetate <=> H2O + Phosphoenolpyruvate + CO2 (R00345, EC 4.1.1.31). Catalysed by phosphoenolpyruvate carboxylase: ppc (MTO68_00250).
Oxaloacetate + Acetyl-CoA <=> Citrate. Citrate + CoA <=> Acetyl-CoA + H2O + Oxaloacetate (R00351, EC 2.3.3.1). Catalysed by citrate synthase: gltA (MTO68_16895).
2-Oxoglutarate <=> L-Glutamate. L-Glutamate + NADP+ + H2O <=> 2-Oxoglutarate + Ammonia + NADPH + H+ (R00248, EC 1.4.1.13, 1.4.1.4). Catalysed by glutamate dehydrogenase (NADP+): gdhA (MTO68_16780); glutamate synthase (NADPH) large chain: gltB (MTO68_21400).
D-Glyceraldehyde 3-phosphate <=> Glycerone phosphate (R01015, EC 5.3.1.1). Catalysed by triosephosphate isomerase (TIM): tpiA (MTO68_01600).
3-Phospho-D-glycerate <=> 2-Phospho-D-glycerate. 2-Phospho-D-glycerate <=> 3-Phospho-D-glycerate (R01518, EC 5.4.2.12). Catalysed by 2,3-bisphosphoglycerate-independent phosphoglycerate mutase: gpmI (MTO68_01435).
5-Phospho-alpha-D-ribose 1-diphosphate <=> 1-(5-Phospho-D-ribosyl)-ATP. 1-(5-Phospho-D-ribosyl)-ATP + Diphosphate <=> ATP + 5-Phospho-alpha-D-ribose 1-diphosphate (R01071, EC 2.4.2.17). Catalysed by ATP phosphoribosyltransferase: hisG (MTO68_18970).
3-(Imidazol-4-yl)-2-oxopropyl phosphate <=> L-Histidinol phosphate. L-Histidinol phosphate + 2-Oxoglutarate <=> 3-(Imidazol-4-yl)-2-oxopropyl phosphate + L-Glutamate (R03243, EC 2.6.1.9). Catalysed by histidinol-phosphate aminotransferase: hisC (MTO68_18955).
L-Histidinol <=> L-Histidinal. L-Histidinol + NAD+ <=> L-Histidinal + NADH + H+ (R03012, EC 1.1.1.23). Catalysed by histidinol dehydrogenase: hisD (MTO68_18960).
L-Histidinal <=> L-Histidine. L-Histidinal + H2O + NAD+ <=> L-Histidine + NADH + H+ (R01163, EC 1.1.1.23). Catalysed by histidinol dehydrogenase: hisD.
UDP-N-acetyl-alpha-D-glucosamine <=> UDP-3-O-(3-hydroxytetradecanoyl)-N-acetylglucosamine. (3R)-3-Hydroxytetradecanoyl-[acyl-carrier protein] + UDP-N-acetyl-alpha-D-glucosamine <=> Acyl-carrier protein + UDP-3-O-(3-hydroxytetradecanoyl)-N-acetylglucosamine (R04567, EC 2.3.1.129). Catalysed by UDP-N-acetylglucosamine acyltransferase: lpxA (MTO68_13020).
UDP-3-O-(3-hydroxytetradecanoyl)-N-acetylglucosamine <=> UDP-3-O-(3-hydroxytetradecanoyl)-D-glucosamine. UDP-3-O-(3-hydroxytetradecanoyl)-N-acetylglucosamine + H2O <=> UDP-3-O-(3-hydroxytetradecanoyl)-D-glucosamine + Acetate (R04587, EC 3.5.1.108). Catalysed by UDP-3-O-[3-hydroxymyristoyl] N-acetylglucosamine deacetylase: lpxC (MTO68_00820).
UDP-2,3-bis(3-hydroxytetradecanoyl)glucosamine + Lipid X <=> Lipid A disaccharide. UDP-2,3-bis(3-hydroxytetradecanoyl)glucosamine + Lipid X <=> UDP + Lipid A disaccharide (R04606, EC 2.4.1.182). Catalysed by lipid-A-disaccharide synthase: lpxB (MTO68_13110).
Lipid A disaccharide <=> 2,3,2'3'-Tetrakis(3-hydroxytetradecanoyl)-D-glucosaminyl-1,6-beta-D-glucosamine 1,4'-bisphosphate. ATP + Lipid A disaccharide <=> ADP + 2,3,2'3'-Tetrakis(3-hydroxytetradecanoyl)-D-glucosaminyl-1,6-beta-D-glucosamine 1,4'-bisphosphate (R04657, EC 2.7.1.130). Catalysed by tetraacyldisaccharide 4'-kinase: lpxK (MTO68_10665).
Glycine <=> Ammonia. Glycine + Tetrahydrofolate + NAD+ <=> 5,10-Methylenetetrahydrofolate + Ammonia + CO2 + NADH + H+ (R01221, EC 1.4.1.27). Catalysed by dihydrolipoyl dehydrogenase: lpdA; glycine cleavage system H protein: gcvH (MTO68_12245).
Malonyl-[acp] methyl ester <=> 3-Ketoglutaryl-[acp] methyl ester. Malonyl-[acp] methyl ester + Malonyl-[acyl-carrier protein] <=> 3-Ketoglutaryl-[acp] methyl ester + CO2 + Acyl-carrier protein (R10115, EC 2.3.1.41). Catalysed by 3-oxoacyl-[acyl-carrier-protein] synthase I: MTO68_18765.
Glutaryl-[acp] methyl ester <=> 3-Ketopimeloyl-[acp] methyl ester. Glutaryl-[acp] methyl ester + Malonyl-[acyl-carrier protein] <=> 3-Ketopimeloyl-[acp] methyl ester + CO2 + Acyl-carrier protein (R10119, EC 2.3.1.41). Catalysed by 3-oxoacyl-[acyl-carrier-protein] synthase I: MTO68_18765.
GTP <=> 2,5-Diamino-6-(5-phospho-D-ribosylamino)pyrimidin-4(3H)-one. GTP + 4 H2O <=> Formate + 2,5-Diamino-6-(5-phospho-D-ribosylamino)pyrimidin-4(3H)-one + 2 Orthophosphate (R00425, EC 3.5.4.25). Catalysed by GTP cyclohydrolase II: ribA (MTO68_20915); 3,4-dihydroxy 2-butanone 4-phosphate synthase / GTP cyclohydrolase II: ribBA (MTO68_00485).
D-Ribulose 5-phosphate <=> L-3,4-Dihydroxybutan-2-one 4-phosphate. D-Ribulose 5-phosphate <=> L-3,4-Dihydroxybutan-2-one 4-phosphate + Formate (R07281, EC 4.1.99.12). Catalysed by 3,4-dihydroxy 2-butanone 4-phosphate synthase / GTP cyclohydrolase II: ribBA.
5-Amino-6-(1-D-ribitylamino)uracil + L-3,4-Dihydroxybutan-2-one 4-phosphate <=> 6,7-Dimethyl-8-(D-ribityl)lumazine. 5-Amino-6-(1-D-ribitylamino)uracil + L-3,4-Dihydroxybutan-2-one 4-phosphate <=> 6,7-Dimethyl-8-(D-ribityl)lumazine + 2 H2O + Orthophosphate (R04457, EC 2.5.1.78). Catalysed by 6,7-dimethyl-8-ribityllumazine synthase: ribE (MTO68_00480).
Thiamin monophosphate <=> Thiamin diphosphate. ATP + Thiamin monophosphate <=> ADP + Thiamin diphosphate (R00617, EC 2.7.4.16). Catalysed by thiamine-monophosphate kinase: thiL (MTO68_00470).
2-Polyprenyl-6-hydroxyphenol <=> 2-Polyprenyl-6-methoxyphenol. 2-Polyprenyl-6-hydroxyphenol + S-Adenosyl-L-methionine <=> 2-Polyprenyl-6-methoxyphenol + S-Adenosyl-L-homocysteine (R08769, EC 2.1.1.222). Catalysed by 2-polyprenyl-6-hydroxyphenyl methylase / 3-demethylubiquinone-9 3-methyltransferase: ubiG (MTO68_22660).
2-Polyprenyl-6-methoxyphenol <=> 2-Methoxy-6-all-trans-polyprenyl-1,4-benzoquinol. 2-Polyprenyl-6-methoxyphenol + Oxygen <=> 2-Methoxy-6-all-trans-polyprenyl-1,4-benzoquinol + H2O (R12658, EC 1.14.13.-). Catalysed by 2-octaprenyl-6-methoxyphenol hydroxylase: ubiH (MTO68_06685).
3-Demethylubiquinol <=> Ubiquinol. S-Adenosyl-L-methionine + 3-Demethylubiquinol <=> S-Adenosyl-L-homocysteine + Ubiquinol (R12657, EC 2.1.1.64). Catalysed by 2-polyprenyl-6-hydroxyphenyl methylase / 3-demethylubiquinone-9 3-methyltransferase: ubiG.
Phenylacetyl-CoA <=> 2-(1,2-Epoxy-1,2-dihydrophenyl)acetyl-CoA. Phenylacetyl-CoA + Oxygen + NADPH + H+ <=> 2-(1,2-Epoxy-1,2-dihydrophenyl)acetyl-CoA + H2O + NADP+ (R09838, EC 1.14.13.149). Catalysed by ring-1,2-phenylacetyl-CoA epoxidase subunit PaaA: paaA (MTO68_18435); ring-1,2-phenylacetyl-CoA epoxidase subunit PaaB: paaB (MTO68_18430).
5-Carboxy-2-pentenoyl-CoA <=> (3S)-3-Hydroxyadipyl-CoA. 5-Carboxy-2-pentenoyl-CoA + H2O <=> (3S)-3-Hydroxyadipyl-CoA (R06942, EC 4.2.1.17). Catalysed by 3-hydroxyacyl-CoA dehydrogenase / enoyl-CoA hydratase / 3-hydroxybutyryl-CoA epimerase / enoyl-CoA isomerase: fadB.
(3S)-3-Hydroxyadipyl-CoA <=> 3-Oxoadipyl-CoA. (3S)-3-Hydroxyadipyl-CoA + NAD+ <=> 3-Oxoadipyl-CoA + NADH + H+ (R06941, EC 1.1.1.35). Catalysed by 3-hydroxyacyl-CoA dehydrogenase / enoyl-CoA hydratase / 3-hydroxybutyryl-CoA epimerase / enoyl-CoA isomerase: fadB.
3-Oxoadipyl-CoA <=> Succinyl-CoA. Succinyl-CoA + Acetyl-CoA <=> CoA + 3-Oxoadipyl-CoA (R00829, EC 2.3.1.16). Catalysed by acetyl-CoA acyltransferase: fadA.
2-Methylcitrate <=> 2-Methyl-trans-aconitate. 2-Methylcitrate <=> 2-Methyl-trans-aconitate + H2O (R11263, EC 4.2.1.117). Catalysed by 2-methylcitrate dehydratase (2-methyl-trans-aconitate forming): acnD (MTO68_03830).
2-Methyl-trans-aconitate <=> (Z)-But-2-ene-1,2,3-tricarboxylate (R11264, EC 5.3.3.-). Catalysed by 2-methylaconitate isomerase: prpF (MTO68_04880).
L-Leucine <=> 4-Methyl-2-oxopentanoate. L-Leucine + 2-Oxoglutarate <=> 4-Methyl-2-oxopentanoate + L-Glutamate (R01090, EC 2.6.1.42). Catalysed by branched-chain amino acid aminotransferase: MTO68_03400.
2-C-Methyl-D-erythritol 2,4-cyclodiphosphate <=> 1-Hydroxy-2-methyl-2-butenyl 4-diphosphate. 2-C-Methyl-D-erythritol 2,4-cyclodiphosphate + 2 Reduced ferredoxin <=> 1-Hydroxy-2-methyl-2-butenyl 4-diphosphate + H2O + 2 Oxidized ferredoxin (R08689, EC 1.17.7.1). Catalysed by (E)-4-hydroxy-3-methylbut-2-enyl-diphosphate synthase: ispG (MTO68_20200).
2-C-Methyl-D-erythritol 2,4-cyclodiphosphate <=> 1-Hydroxy-2-methyl-2-butenyl 4-diphosphate. 1-Hydroxy-2-methyl-2-butenyl 4-diphosphate + H2O + Oxidized flavodoxin <=> 2-C-Methyl-D-erythritol 2,4-cyclodiphosphate + Reduced flavodoxin (R10859, EC 1.17.7.3). Catalysed by (E)-4-hydroxy-3-methylbut-2-enyl-diphosphate synthase: ispG.
Pyruvate <=> L-Alanine. L-Alanine + 2-Oxoglutarate <=> Pyruvate + L-Glutamate (R00258, EC 2.6.1.2). Catalysed by alanine-synthesizing transaminase: MTO68_10355.
N-Acetyl-L-glutamate <=> N-Acetyl-L-glutamate 5-phosphate. ATP + N-Acetyl-L-glutamate <=> ADP + N-Acetyl-L-glutamate 5-phosphate (R02649, EC 2.7.2.8). Catalysed by acetylglutamate kinase: argB (MTO68_04545).
N-Acetyl-L-glutamate 5-phosphate <=> N-Acetyl-L-glutamate 5-semialdehyde. N-Acetyl-L-glutamate 5-semialdehyde + Orthophosphate + NADP+ <=> N-Acetyl-L-glutamate 5-phosphate + NADPH + H+ (R03443, EC 1.2.1.38). Catalysed by N-acetyl-gamma-glutamyl-phosphate reductase: argC (MTO68_10910).
Indoleglycerol phosphate <=> Indole. Indoleglycerol phosphate <=> Indole + D-Glyceraldehyde 3-phosphate (R02340, EC 4.2.1.20). Catalysed by tryptophan synthase alpha chain: trpA (MTO68_19520).
3-Methyl-2-oxobutanoic acid <=> 2-Dehydropantoate. 5,10-Methylenetetrahydrofolate + 3-Methyl-2-oxobutanoic acid + H2O <=> Tetrahydrofolate + 2-Dehydropantoate (R01226, EC 2.1.2.11). Catalysed by 3-methyl-2-oxobutanoate hydroxymethyltransferase: panB (MTO68_20090).
Pantetheine 4'-phosphate <=> Dephospho-CoA. ATP + Pantetheine 4'-phosphate <=> Diphosphate + Dephospho-CoA (R03035, EC 2.7.7.3). Catalysed by pantetheine-phosphate adenylyltransferase: coaD (MTO68_05320).
6-Carboxy-5,6,7,8-tetrahydropterin <=> 7-Carboxy-7-carbaguanine. 6-Carboxy-5,6,7,8-tetrahydropterin <=> 7-Carboxy-7-carbaguanine + Ammonia (R10002, EC 4.3.99.3). Catalysed by 7-carboxy-7-deazaguanine synthase: queE (MTO68_16635).
7-Carboxy-7-carbaguanine <=> 7-Cyano-7-carbaguanine. 2 ATP + Ammonia + 7-Carboxy-7-carbaguanine <=> 2 AMP + 2 Diphosphate + 7-Cyano-7-carbaguanine (R09978, EC 6.3.4.20). Catalysed by 7-cyano-7-deazaguanine synthase: queC (MTO68_16640).
7-Cyano-7-carbaguanine <=> 7-Aminomethyl-7-carbaguanine. 7-Aminomethyl-7-carbaguanine + 2 NADP+ <=> 7-Cyano-7-carbaguanine + 2 NADPH + 2 H+ (R07605, EC 1.7.1.13). Catalysed by 7-cyano-7-deazaguanine reductase: queF (MTO68_07175).
Phosphoenolpyruvate + D-Erythrose 4-phosphate <=> 2-Dehydro-3-deoxy-D-arabino-heptonate 7-phosphate. Phosphoenolpyruvate + D-Erythrose 4-phosphate + H2O <=> 2-Dehydro-3-deoxy-D-arabino-heptonate 7-phosphate + Orthophosphate (R01826, EC 2.5.1.54). Catalysed by 3-deoxy-7-phosphoheptulonate synthase: MTO68_12950.
2-Dehydro-3-deoxy-D-arabino-heptonate 7-phosphate <=> 3-Dehydroquinate. 2-Dehydro-3-deoxy-D-arabino-heptonate 7-phosphate <=> 3-Dehydroquinate + Orthophosphate (R03083, EC 4.2.3.4). Catalysed by 3-dehydroquinate synthase: aroB (MTO68_21410).
3-Dehydroquinate <=> 3-Dehydroshikimate. 3-Dehydroquinate <=> 3-Dehydroshikimate + H2O (R03084, EC 4.2.1.10). Catalysed by 3-dehydroquinate dehydratase II: aroQ (MTO68_12895).
Shikimate <=> Shikimate 3-phosphate. ATP + Shikimate <=> ADP + Shikimate 3-phosphate (R02412, EC 2.7.1.71). Catalysed by shikimate kinase: aroK (MTO68_21415).
D-Glucose 1-phosphate <=> UDP-glucose. UTP + D-Glucose 1-phosphate <=> Diphosphate + UDP-glucose (R00289, EC 2.7.7.9). Catalysed by UTP--glucose-1-phosphate uridylyltransferase: galU (MTO68_22495).
5,10-Methylenetetrahydrofolate <=> 5-Methyltetrahydrofolate. 5-Methyltetrahydrofolate + NAD+ <=> 5,10-Methylenetetrahydrofolate + NADH + H+ (R07168, EC 1.5.1.54). Catalysed by methylenetetrahydrofolate reductase (NADH): metF (MTO68_16235).
IMP <=> Inosine. IMP + H2O <=> Inosine + Orthophosphate (R01126, EC 3.1.3.5). Catalysed by 5'/3'-nucleotidase: surE (MTO68_09285).
AMP <=> Adenosine. AMP + H2O <=> Adenosine + Orthophosphate (R00183, EC 3.1.3.5). Catalysed by 5'/3'-nucleotidase: surE.
L-Glutamine <=> Carbamoyl phosphate. 2 ATP + L-Glutamine + HCO3- + H2O <=> 2 ADP + Orthophosphate + L-Glutamate + Carbamoyl phosphate (R00575, EC 6.3.5.5). Catalysed by carbamoyl-phosphate synthase large subunit: carB (MTO68_17000); carbamoyl-phosphate synthase small subunit: carA (MTO68_16995).
Orotate + 5-Phospho-alpha-D-ribose 1-diphosphate <=> Orotidine 5'-phosphate. Orotidine 5'-phosphate + Diphosphate <=> Orotate + 5-Phospho-alpha-D-ribose 1-diphosphate (R01870, EC 2.4.2.10). Catalysed by orotate phosphoribosyltransferase: pyrE (MTO68_00755).
Orotidine 5'-phosphate <=> UMP. Orotidine 5'-phosphate <=> UMP + CO2 (R00965, EC 4.1.1.23). Catalysed by orotidine-5'-phosphate decarboxylase: pyrF (MTO68_10805).
Urocanate <=> 4-Imidazolone-5-propanoate. 4-Imidazolone-5-propanoate <=> Urocanate + H2O (R02914, EC 4.2.1.49). Catalysed by urocanate hydratase: hutU (MTO68_07825).
4-Imidazolone-5-propanoate <=> N-Formimino-L-glutamate. 4-Imidazolone-5-propanoate + H2O <=> N-Formimino-L-glutamate (R02288, EC 3.5.2.7). Catalysed by imidazolonepropionase: hutI (MTO68_07840).
Dethiobiotin <=> Biotin. Dethiobiotin + Sulfur donor + 2 S-Adenosyl-L-methionine + 2 e- + 2 H+ <=> Biotin + 2 L-Methionine + 2 5'-Deoxyadenosine (R01078, EC 2.8.1.6). Catalysed by biotin synthase: bioB (MTO68_14065).
Allantoate <=> Urea. Allantoate + H2O <=> (S)-Ureidoglycolate + Urea (R02422, EC 3.5.3.4). Catalysed by allantoicase: alc (MTO68_12080).
Chorismate <=> Anthranilate. Chorismate + Ammonia <=> Anthranilate + Pyruvate + H2O (R00985, EC 4.1.3.27). Catalysed by anthranilate synthase component I: trpE (MTO68_01185).
Chorismate <=> Anthranilate. Chorismate + L-Glutamine <=> Anthranilate + Pyruvate + L-Glutamate (R00986, EC 4.1.3.27). Catalysed by anthranilate synthase component I: trpE.
Indoleglycerol phosphate <=> L-Tryptophan. L-Serine + Indoleglycerol phosphate <=> L-Tryptophan + D-Glyceraldehyde 3-phosphate + H2O (R02722, EC 4.2.1.20). Catalysed by tryptophan synthase alpha chain: trpA.
L-Aspartate 4-semialdehyde <=> L-2,4-Diaminobutanoate. L-Glutamate + L-Aspartate 4-semialdehyde <=> 2-Oxoglutarate + L-2,4-Diaminobutanoate (R06977, EC 2.6.1.76). Catalysed by diaminobutyrate-2-oxoglutarate transaminase: MTO68_08130.
L-Tyrosine <=> 3-(4-Hydroxyphenyl)pyruvate. L-Tyrosine + 2-Oxoglutarate <=> 3-(4-Hydroxyphenyl)pyruvate + L-Glutamate (R00734, EC 2.6.1.9). Catalysed by histidinol-phosphate aminotransferase: hisC.
4-Maleylacetoacetate <=> 4-Fumarylacetoacetate (R03181, EC 5.2.1.2). Catalysed by maleylacetoacetate isomerase: maiA (MTO68_17030).
Iminoaspartate <=> Quinolinate. Quinolinate + 2 H2O + Orthophosphate <=> Iminoaspartate + Glycerone phosphate (R04292, EC 2.5.1.72). Catalysed by quinolinate synthase: nadA (MTO68_19420).
Propanoyl-CoA <=> Propenoyl-CoA. Electron-transferring flavoprotein + Propanoyl-CoA <=> Reduced electron-transferring flavoprotein + Propenoyl-CoA (R04432, EC 1.3.8.1). Catalysed by butyryl-CoA dehydrogenase: MTO68_11900.
Uracil <=> (Z)-3-Ureidoacrylate peracid. Uracil + Reduced FMN + Oxygen <=> (Z)-3-Ureidoacrylate peracid + FMN (R09936, EC 1.14.99.46). Catalysed by pyrimidine oxygenase: rutA (MTO68_15605).
L-Serine <=> Pyruvate. L-Serine <=> Pyruvate + Ammonia (R00220, EC 4.3.1.19). Catalysed by threonine dehydratase: ilvA.
3-Deoxy-D-manno-octulosonate <=> CMP-3-deoxy-D-manno-octulosonate. CTP + 3-Deoxy-D-manno-octulosonate <=> Diphosphate + CMP-3-deoxy-D-manno-octulosonate (R03351, EC 2.7.7.38). Catalysed by 3-deoxy-manno-octulosonate cytidylyltransferase (CMP-KDO synthetase): kdsB (MTO68_10670).
Sulfate <=> Adenylyl sulfate. ATP + Sulfate <=> Diphosphate + Adenylyl sulfate (R00529, EC 2.7.7.4). Catalysed by sulfate adenylyltransferase subunit 1: cysN (MTO68_04435); sulfate adenylyltransferase subunit 2: cysD (MTO68_04430).
(R)-2-Methylmalate <=> 2-Methylmaleate. (R)-2-Methylmalate <=> 2-Methylmaleate + H2O (R03896, EC 4.2.1.35). Catalysed by 3-isopropylmalate/(R)-2-methylmalate dehydratase small subunit: leuD.
2-Methylmaleate <=> D-erythro-3-Methylmalate. 2-Methylmaleate + H2O <=> D-erythro-3-Methylmalate (R03898, EC 4.2.1.35). Catalysed by 3-isopropylmalate/(R)-2-methylmalate dehydratase small subunit: leuD.
D-erythro-3-Methylmalate <=> 2-Oxobutanoate. 2-Oxobutanoate + CO2 + NADH + H+ <=> D-erythro-3-Methylmalate + NAD+ (R00994, EC 1.1.1.85). Catalysed by 3-isopropylmalate dehydrogenase: leuB.
Dihydrolipoylprotein <=> Lipoylprotein. Dihydrolipoylprotein + NAD+ <=> Lipoylprotein + NADH + H+ (R03815, EC 1.8.1.4). Catalysed by dihydrolipoyl dehydrogenase: lpdA.
sn-Glycerol 3-phosphate <=> 1-Acyl-sn-glycerol 3-phosphate. sn-Glycerol 3-phosphate + Acyl-CoA <=> 1-Acyl-sn-glycerol 3-phosphate + CoA (R00851, EC 2.3.1.15). Catalysed by glycerol-3-phosphate O-acyltransferase: plsB (MTO68_20830).

Name of this pathway: Metabolic pathways - Acinetobacter sp. NyZ410
KEGG pathway acny01100
